AGORA2 Salmonella enterica subsp enterica serovar Agona str 29 O 08: Aminobenzoate degradation
Organism: Salmonella enterica subsp enterica serovar Agona str 29 O 08
9 reactions and 11 genes.

- 4-hydroxybenzoate + H+ <-> CO2 + Phenol in the cytosol. 4 hydroxybenzoate carboxy lyase phenol forming, encoded by SA29_RS20870.
- Aryl dialkyl phosphate + H2O <-> Dialkyl phosphate + H+ + Phenol in the cytosol. Aryl dialkyl phosphate hydrolase, encoded by WP_001079739.1 or SA29_RS24150.
- 4-nitrophenyl phosphate(2-) + H2O -> H+ + phosphate + 4-Hydroxynitrobenzene, p-Nitrophenol in the cytosol. 4-Nitrophenyl phosphate phosphohydrolase (EC 3.1.3.1, 3.1.3.2, 3.1.3.41), encoded by WP_000217910.1 or WP_000985574.1.
- anthranilate + ATP <-> N-Adenylylanthranilate + Diphosphate in the cytosol. ATP:anthranilate N-adenylyltransferase, encoded by SA29_RS26010.
- 4-Aminobenzoate + 2 H+ + NADPH + O2 -> 4-Aminophenol + CO2 + H2O + NADP+ in the cytosol. 4-aminobenzoate,NADPH:oxygen oxidoreductase (1-hydroxylating, decarboxylating), encoded by SA29_RS15325.
- 4-Aminobenzoate + 2 H+ + NADH + O2 -> 4-Aminophenol + CO2 + H2O + NAD+ in the cytosol. 4-aminobenzoate,NADH:oxygen oxidoreductase (1-hydroxylating, decarboxylating), encoded by SA29_RS15325.
- Benzamide + H2O -> benzoate + Ammonium in the cytosol. Acylamide aminohydrolase (EC 3.5.1.4), encoded by SA29_RS07805.
- Dihydrophloroglucinol + H2O <-> 3-Hydroxy-5-oxohexanoate + H+ in the cytosol. Dihydrophloroglucinol hydrolase, encoded by WP_001098923.1 or SA29_RS11315.
- Benzaldehyde cyanohydrin <-> Benzaldehyde + hydrogen cyanide in the cytosol. Mandelonitrile benzaldehyde-lyase, encoded by WP_001186148.1.